Path2Models BMID000000142395: C5-Branched dibasic acid metabolism
Organism: Lactobacillus salivarius (strain CECT 5713)
2 reactions and 2 genes.
The model assigns no subsystems; reactions are grouped by the KEGG pathway of their KEGG reaction, so a group may be only a fragment of its pathway. Arrows are two-way because the pipeline did not curate directions.

1. pyruvate:pyruvate acetaldehydetransferase (decarboxylating), EC 2.2.1.6, 4.1.3.18
   H(+) + 2 pyruvate ⇌ CO(2) + 2-acetyllactate  (intracellular)
   Genes: HN6_00160

2. 2-Acetolactate carboxy-lyase, EC 4.1.1.5
   H(+) + 2-acetyllactate ⇌ CO(2) + (R)-acetoin  (intracellular)
   Genes: HN6_00161